1263018.0 (lanl/friendlyNets): Amino sugar and nucleotide sugar metabolism
Organism: Firmicutes bacterium CAG:321
10 reactions and 5 genes.
The model file names no subsystems; reactions are grouped by the subsystem or pathway that their identifiers have in BiGG, VMH, KEGG or MetaCyc, so a group may be only a fragment of its pathway.

reaction | equation | compartment | EC | gene rule | PMID
rxn02285_c0: UDP-N-acetylmuramate:NADP+ oxidoreductase | NADP + UDP-MurNAc <=> UDP-N-acetylglucosamine enolpyruvate + NADPH + H+ | cytosol | 1.1.1.158, 1.3.1.98 | CDE39836.1 | -
rxn00016_c0: chitobiose N-acetylglucosaminohydrolase | Chitobiose + H2O => 2 N-Acetyl-D-glucosamine | cytosol | 3.2.1.52 | CDE39513.1 | -
rxn03638_c0: Acetyl-CoA:D-glucosamine-1-phosphate N-acetyltransferase | D-Glucosamine1-phosphate + Acetyl-CoA => N-Acetyl-D-glucosamine1-phosphate + CoA + H+ | cytosol | 2.3.1.157 | CDE39622.1 | -
rxn00293_c0: UTP:N-acetyl-alpha-D-glucosamine-1-phosphate uridylyltransferase | UTP + N-Acetyl-D-glucosamine1-phosphate => PPi + UDP-N-acetylglucosamine | cytosol | 2.7.7.23 | CDE39622.1 | -
rxn00292_c0: UDP-N-acetyl-D-glucosamine 2-epimerase | H2O + UDP-N-acetylglucosamine => N-Acetyl-D-mannosamine + UDP | cytosol | 3.2.1.183, 5.1.3.14 | CDE39329.1 | -
rxn00297_c0: UDP-N-acetyl-D-glucosamine 2-epimerase | UDP-N-acetylglucosamine <=> UDP-N-acetyl-D-mannosamine | cytosol | 5.1.3.14 | CDE39329.1 | -
rxn00461_c0: Phosphoenolpyruvate:UDP-N-acetyl-D-glucosamine 1-carboxyvinyl-transferase | UDP-N-acetylglucosamine + Phosphoenolpyruvate => Phosphate + UDP-N-acetylglucosamine enolpyruvate | cytosol | 2.5.1.7 | CDE40227.1 | -
rxn00295_c0: UDP-N-acetyl-D-glucosamine 4-epimerase | UDP-N-acetylglucosamine => UDP-N-acetyl-D-galactosamine | cytosol | 5.1.3.2, 5.1.3.7 | - | -
rxn01484_c0: N-Acetyl-D-glucosamine-6-phosphate amidohydrolase | Acetate + D-Glucosamine phosphate => H2O + N-Acetyl-D-glucosamine 6-phosphate | cytosol | 3.5.1.25 | - | -
rxn01505_c0: N-Acetyl-D-glucosamine 1-phosphate 1,6-phosphomutase | N-Acetyl-D-glucosamine 6-phosphate => N-Acetyl-D-glucosamine1-phosphate | cytosol | 5.4.2.3 | - | -

Genes: CDE39329.1, CDE39836.1, CDE40227.1, CDE39513.1, CDE39622.1